A KEGG organism pathway
Organism: Chryseobacterium sp. PCH239 (Prokaryotes > Bacteria > Bacteroidota > Chryseobacterium)
Genes are placed on KEGG's reference pathway by orthology. The organism may not use every step.

## Reaction sequence 1
1) 5-Phospho-alpha-D-ribose 1-diphosphate + L-Glutamine => 5-Phosphoribosylamine. 5-Phosphoribosylamine + Diphosphate + L-Glutamate <=> L-Glutamine + 5-Phospho-alpha-D-ribose 1-diphosphate + H2O (R01072, EC 2.4.2.14). Catalysed by amidophosphoribosyltransferase: KBP46_03480.
2) 5-Phosphoribosylamine => 5'-Phosphoribosylglycinamide. ATP + 5-Phosphoribosylamine + Glycine <=> ADP + Orthophosphate + 5'-Phosphoribosylglycinamide (R04144, EC 6.3.4.13). Catalysed by phosphoribosylamine---glycine ligase: purD (KBP46_06670).
3) 5'-Phosphoribosylglycinamide => 5'-Phosphoribosyl-N-formylglycinamide. 10-Formyltetrahydrofolate + 5'-Phosphoribosylglycinamide <=> Tetrahydrofolate + 5'-Phosphoribosyl-N-formylglycinamide (R04325, EC 2.1.2.2). Catalysed by phosphoribosylglycinamide formyltransferase 1: purN (KBP46_06680).
4) 5'-Phosphoribosyl-N-formylglycinamide => 2-(Formamido)-N1-(5'-phosphoribosyl)acetamidine. ATP + 5'-Phosphoribosyl-N-formylglycinamide + L-Glutamine + H2O <=> ADP + Orthophosphate + 2-(Formamido)-N1-(5'-phosphoribosyl)acetamidine + L-Glutamate (R04463, EC 6.3.5.3). Catalysed by phosphoribosylformylglycinamidine synthase: KBP46_00355.
5) 2-(Formamido)-N1-(5'-phosphoribosyl)acetamidine => Aminoimidazole ribotide. ATP + 2-(Formamido)-N1-(5'-phosphoribosyl)acetamidine <=> ADP + Orthophosphate + Aminoimidazole ribotide (R04208, EC 6.3.3.1). Catalysed by phosphoribosylformylglycinamidine cyclo-ligase: KBP46_06685.
6) Aminoimidazole ribotide => 5-Carboxyamino-1-(5-phospho-D-ribosyl)imidazole. ATP + Aminoimidazole ribotide + HCO3- <=> ADP + Orthophosphate + 5-Carboxyamino-1-(5-phospho-D-ribosyl)imidazole (R07404, EC 6.3.4.18). Catalysed by 5-(carboxyamino)imidazole ribonucleotide synthase: KBP46_21455.
7) 5-Carboxyamino-1-(5-phospho-D-ribosyl)imidazole <=> 1-(5-Phospho-D-ribosyl)-5-amino-4-imidazolecarboxylate (R07405, EC 5.4.99.18). Catalysed by 5-(carboxyamino)imidazole ribonucleotide mutase: purE (KBP46_21475).
8) 1-(5-Phospho-D-ribosyl)-5-amino-4-imidazolecarboxylate <=> 1-(5'-Phosphoribosyl)-5-amino-4-(N-succinocarboxamide)-imidazole. ATP + 1-(5-Phospho-D-ribosyl)-5-amino-4-imidazolecarboxylate + L-Aspartate <=> ADP + Orthophosphate + 1-(5'-Phosphoribosyl)-5-amino-4-(N-succinocarboxamide)-imidazole (R04591, EC 6.3.2.6). Catalysed by phosphoribosylaminoimidazole-succinocarboxamide synthase: KBP46_03485.
9) 1-(5'-Phosphoribosyl)-5-amino-4-(N-succinocarboxamide)-imidazole <=> 1-(5'-Phosphoribosyl)-5-amino-4-imidazolecarboxamide. 1-(5'-Phosphoribosyl)-5-amino-4-(N-succinocarboxamide)-imidazole <=> Fumarate + 1-(5'-Phosphoribosyl)-5-amino-4-imidazolecarboxamide (R04559, EC 4.3.2.2). Catalysed by adenylosuccinate lyase: KBP46_00340.
10) 1-(5'-Phosphoribosyl)-5-amino-4-imidazolecarboxamide => 1-(5'-Phosphoribosyl)-5-formamido-4-imidazolecarboxamide. 10-Formyltetrahydrofolate + 1-(5'-Phosphoribosyl)-5-amino-4-imidazolecarboxamide <=> Tetrahydrofolate + 1-(5'-Phosphoribosyl)-5-formamido-4-imidazolecarboxamide (R04560, EC 2.1.2.3). Catalysed by phosphoribosylaminoimidazolecarboxamide formyltransferase / IMP cyclohydrolase: purH (KBP46_06675).
11) 1-(5'-Phosphoribosyl)-5-formamido-4-imidazolecarboxamide <=> IMP. IMP + H2O <=> 1-(5'-Phosphoribosyl)-5-formamido-4-imidazolecarboxamide (R01127, EC 3.5.4.10). Catalysed by phosphoribosylaminoimidazolecarboxamide formyltransferase / IMP cyclohydrolase: purH.

## Reaction sequence 2
1) IMP => N6-(1,2-Dicarboxyethyl)-AMP. GTP + IMP + L-Aspartate <=> GDP + Orthophosphate + N6-(1,2-Dicarboxyethyl)-AMP (R01135, EC 6.3.4.4). Catalysed by adenylosuccinate synthase: KBP46_08750, KBP46_15215, KBP46_17725.
2) N6-(1,2-Dicarboxyethyl)-AMP => AMP. N6-(1,2-Dicarboxyethyl)-AMP <=> Fumarate + AMP (R01083, EC 4.3.2.2). Catalysed by adenylosuccinate lyase: KBP46_00340.
3) AMP <=> ADP. ATP + AMP <=> 2 ADP (R00127, EC 2.7.4.3). Catalysed by adenylate kinase: KBP46_08780.
4) ADP <=> ATP. ATP + NDP <=> ADP + Nucleoside triphosphate (R00331, EC 2.7.4.6). Catalysed by nucleoside-diphosphate kinase: KBP46_05370.

## Reaction sequence 3
1) ADP => dADP. dADP + Thioredoxin disulfide + H2O <=> Thioredoxin + ADP (R02017, EC 1.17.4.1). Catalysed by ribonucleoside-diphosphate reductase alpha chain: KBP46_19920; ribonucleoside-diphosphate reductase beta chain: KBP46_19930.
2) dADP <=> dATP. ATP + dADP <=> ADP + dATP (R01137, EC 2.7.4.6). Catalysed by nucleoside-diphosphate kinase: KBP46_05370.
3) New starting compound: GDP => dGDP. dGDP + Thioredoxin disulfide + H2O <=> GDP + Thioredoxin (R02019, EC 1.17.4.1). Catalysed by ribonucleoside-diphosphate reductase alpha chain: KBP46_19920; ribonucleoside-diphosphate reductase beta chain: KBP46_19930.
4) dGDP <=> dGTP. ATP + dGDP <=> ADP + dGTP (R01857, EC 2.7.4.6). Catalysed by nucleoside-diphosphate kinase: KBP46_05370.
5) New starting compound: CDP => dCDP. dCDP + Thioredoxin disulfide + H2O <=> Thioredoxin + CDP (R02024, EC 1.17.4.1). Catalysed by ribonucleoside-diphosphate reductase alpha chain: KBP46_19920; ribonucleoside-diphosphate reductase beta chain: KBP46_19930.
6) dCDP => dCTP. ATP + dCDP <=> ADP + dCTP (R02326, EC 2.7.4.6). Catalysed by nucleoside-diphosphate kinase: KBP46_05370.
7) New starting compound: UDP => dUDP. dUDP + Thioredoxin disulfide + H2O <=> Thioredoxin + UDP (R02018, EC 1.17.4.1). Catalysed by ribonucleoside-diphosphate reductase alpha chain: KBP46_19920; ribonucleoside-diphosphate reductase beta chain: KBP46_19930.
8) dUDP => dUTP. ATP + dUDP <=> ADP + dUTP (R02331, EC 2.7.4.6). Catalysed by nucleoside-diphosphate kinase: KBP46_05370.

## Reaction sequence 4 (genes listed for only part of it)
1) AMP => IMP. Reaction R00181. No gene is listed for this step.
2) IMP => Inosine. IMP + H2O <=> Inosine + Orthophosphate (R01126, EC 3.1.3.5). Catalysed by 5'-nucleotidase: KBP46_10545, KBP46_18785; 5'/3'-nucleotidase: surE (KBP46_15020).
3) From the substrate of step 1: AMP => Adenosine. AMP + H2O <=> Adenosine + Orthophosphate (R00183, EC 3.1.3.5). Catalysed by 5'-nucleotidase: KBP46_10545, KBP46_18785; 5'/3'-nucleotidase: surE.
4) Adenosine => Inosine. Adenosine + H2O <=> Inosine + Ammonia (R01560, EC 3.5.4.4). Catalysed by adenosine deaminase CECR1: KBP46_22785.
5) Inosine <=> Hypoxanthine. Inosine + Orthophosphate <=> Hypoxanthine + alpha-D-Ribose 1-phosphate (R01863, EC 2.4.2.1). Catalysed by purine-nucleoside phosphorylase: deoD (KBP46_10930).
6) Hypoxanthine => Xanthine. Reaction R01768 or R01769. No gene is listed for this step.
7) Xanthine => Urate. Reaction R02103 or R02107. No gene is listed for this step.

## Reaction sequence 5 (genes listed for only part of it)
1) IMP => Xanthosine 5'-phosphate. IMP + NAD+ + H2O <=> Xanthosine 5'-phosphate + NADH + H+ (R01130, EC 1.1.1.205). Catalysed by IMP dehydrogenase: guaB (KBP46_17225).
2) Xanthosine 5'-phosphate => GMP. Reaction R01230 or R01231. No gene is listed for this step.
3) GMP <=> GDP. Reaction R00332. No gene is listed for this step.
4) GDP <=> GTP. ATP + GDP <=> ADP + GTP (R00330, EC 2.7.4.6). Catalysed by nucleoside-diphosphate kinase: KBP46_05370.

## Reaction sequence 6 (genes listed for only part of it)
1) GMP => Guanosine. GMP + H2O <=> Guanosine + Orthophosphate (R01227, EC 3.1.3.5). Catalysed by 5'-nucleotidase: KBP46_10545, KBP46_18785; 5'/3'-nucleotidase: surE.
2) Guanosine <=> Guanine. Guanosine + Orthophosphate <=> Guanine + alpha-D-Ribose 1-phosphate (R02147, EC 2.4.2.1). Catalysed by purine-nucleoside phosphorylase: deoD.
3) Guanine => Xanthine. Reaction R01676. No gene is listed for this step.
4) Xanthine => Urate. Reaction R02103 or R02107. No gene is listed for this step.

## Further reactions
D-Ribose 5-phosphate => 5-Phospho-alpha-D-ribose 1-diphosphate. ATP + D-Ribose 5-phosphate <=> AMP + 5-Phospho-alpha-D-ribose 1-diphosphate (R01049, EC 2.7.6.1). Catalysed by ribose-phosphate pyrophosphokinase: KBP46_14100.
1-(5'-Phosphoribosyl)-5-amino-4-imidazolecarboxamide <=> 5-Amino-4-imidazolecarboxyamide. 1-(5'-Phosphoribosyl)-5-amino-4-imidazolecarboxamide + Diphosphate <=> 5-Amino-4-imidazolecarboxyamide + 5-Phospho-alpha-D-ribose 1-diphosphate (R04378, EC 2.4.2.7). Catalysed by adenine phosphoribosyltransferase: KBP46_14190.
Hypoxanthine => IMP. IMP + Diphosphate <=> Hypoxanthine + 5-Phospho-alpha-D-ribose 1-diphosphate (R01132, EC 2.4.2.8). Catalysed by hypoxanthine phosphoribosyltransferase: KBP46_08775.
Adenine <=> Deoxyadenosine. Deoxyadenosine + Orthophosphate <=> Adenine + 2-Deoxy-D-ribose 1-phosphate (R02557, EC 2.4.2.1). Catalysed by purine-nucleoside phosphorylase: deoD.
Deoxyadenosine => dAMP. ATP + Deoxyadenosine <=> ADP + dAMP (R02089, EC 2.7.1.76). Catalysed by deoxyadenosine/deoxycytidine kinase: KBP46_00250.
dAMP <=> dADP. ATP + dAMP <=> ADP + dADP (R01547, EC 2.7.4.3). Catalysed by adenylate kinase: KBP46_08780.
dAMP <=> Deoxyadenosine. dAMP + H2O <=> Deoxyadenosine + Orthophosphate (R02088, EC 3.1.3.5). Catalysed by 5'-nucleotidase: KBP46_10545, KBP46_18785; 5'/3'-nucleotidase: surE.
Deoxyadenosine => Deoxyinosine. Deoxyadenosine + H2O <=> Deoxyinosine + Ammonia (R02556, EC 3.5.4.4). Catalysed by adenosine deaminase CECR1: KBP46_22785.
Deoxyinosine <=> Hypoxanthine. Deoxyinosine + Orthophosphate <=> Hypoxanthine + 2-Deoxy-D-ribose 1-phosphate (R02748, EC 2.4.2.1). Catalysed by purine-nucleoside phosphorylase: deoD.
AMP <=> Adenine. AMP + Diphosphate <=> Adenine + 5-Phospho-alpha-D-ribose 1-diphosphate (R00190, EC 2.4.2.7). Catalysed by adenine phosphoribosyltransferase: KBP46_14190.
Adenosine <=> Adenine. Adenosine + Orthophosphate <=> Adenine + alpha-D-Ribose 1-phosphate (R01561, EC 2.4.2.1). Catalysed by purine-nucleoside phosphorylase: deoD.
Xanthine => Xanthosine 5'-phosphate. Xanthosine 5'-phosphate + Diphosphate <=> Xanthine + 5-Phospho-alpha-D-ribose 1-diphosphate (R02142, EC 2.4.2.8). Catalysed by hypoxanthine phosphoribosyltransferase: KBP46_08775.
Xanthosine 5'-phosphate => Xanthosine. Xanthosine 5'-phosphate + H2O <=> Xanthosine + Orthophosphate (R02719, EC 3.1.3.5). Catalysed by 5'-nucleotidase: KBP46_10545, KBP46_18785; 5'/3'-nucleotidase: surE.
Xanthosine <=> Xanthine. Xanthosine + Orthophosphate <=> Xanthine + alpha-D-Ribose 1-phosphate (R02297, EC 2.4.2.1). Catalysed by purine-nucleoside phosphorylase: deoD.
Urea => HCO3- + Ammonia. Urea + 2 H2O <=> HCO3- + 2 Ammonia (R13420, EC 3.5.1.5). Catalysed by urease subunit alpha: ureC (KBP46_21800); urease subunit beta: ureB (KBP46_21795); urease subunit gamma: ureA (KBP46_21790).
GMP => IMP. IMP + Ammonia + NADP+ <=> GMP + NADPH + H+ (R01134, EC 1.7.1.7). Catalysed by GMP reductase: KBP46_15040.
Guanine => GMP. GMP + Diphosphate <=> Guanine + 5-Phospho-alpha-D-ribose 1-diphosphate (R01229, EC 2.4.2.8). Catalysed by hypoxanthine phosphoribosyltransferase: KBP46_08775.
dGTP => dGMP. dGTP + H2O <=> dGMP + Diphosphate (R01855, EC 3.6.1.-). Catalysed by XTP/dITP diphosphohydrolase: rdgB (KBP46_07575).
dGMP <=> Deoxyguanosine. dGMP + H2O <=> Deoxyguanosine + Orthophosphate (R01968, EC 3.1.3.5). Catalysed by 5'-nucleotidase: KBP46_10545, KBP46_18785; 5'/3'-nucleotidase: surE.
N6-Succino-2-amino-2'-deoxyadenylate => dZMP. N6-Succino-2-amino-2'-deoxyadenylate <=> dZMP + Fumarate (R12851, EC 4.3.2.2). Catalysed by adenylosuccinate lyase: KBP46_00340.
dZDP => dZTP. dZDP + ATP <=> dZTP + ADP (R12853, EC 2.7.4.6). Catalysed by nucleoside-diphosphate kinase: KBP46_05370.
Deoxyguanosine <=> Guanine. Deoxyguanosine + Orthophosphate <=> Guanine + 2-Deoxy-D-ribose 1-phosphate (R01969, EC 2.4.2.1). Catalysed by purine-nucleoside phosphorylase: deoD.
dGTP => Deoxyguanosine. dGTP + H2O <=> Deoxyguanosine + Triphosphate (R01856, EC 3.1.5.1). Catalysed by dGTPase: KBP46_00815.
GTP => Guanosine 3'-diphosphate 5'-triphosphate. ATP + GTP <=> AMP + Guanosine 3'-diphosphate 5'-triphosphate (R00429, EC 2.7.6.5). Catalysed by GTP diphosphokinase / guanosine-3',5'-bis(diphosphate) 3'-diphosphatase: KBP46_06465.
Guanosine 3'-diphosphate 5'-triphosphate <=> Guanosine 3',5'-bis(diphosphate). Guanosine 3'-diphosphate 5'-triphosphate + H2O <=> Guanosine 3',5'-bis(diphosphate) + Orthophosphate (R03409, EC 3.6.1.11, 3.6.1.40). Catalysed by exopolyphosphatase / guanosine-5'-triphosphate,3'-diphosphate pyrophosphatase: KBP46_20365.
Guanosine 3',5'-bis(diphosphate) <=> GDP. Guanosine 3',5'-bis(diphosphate) + H2O <=> GDP + Diphosphate (R00336, EC 3.1.7.2). Catalysed by GTP diphosphokinase / guanosine-3',5'-bis(diphosphate) 3'-diphosphatase: KBP46_06465.
IDP <=> ITP. ATP + IDP <=> ADP + ITP (R00722, EC 2.7.4.6). Catalysed by nucleoside-diphosphate kinase: KBP46_05370.
ITP => IMP. ITP + H2O <=> IMP + Diphosphate (R00720, EC 3.6.1.66). Catalysed by XTP/dITP diphosphohydrolase: rdgB.
alpha-D-Ribose 1-phosphate <=> D-Ribose 5-phosphate (R01057, EC 5.4.2.2). Catalysed by phosphoglucomutase: KBP46_02350.
XTP => Xanthosine 5'-phosphate. XTP + H2O <=> Xanthosine 5'-phosphate + Diphosphate (R02720, EC 3.6.1.66). Catalysed by XTP/dITP diphosphohydrolase: rdgB.
dIDP <=> dITP. ATP + dIDP <=> ADP + dITP (R03530, EC 2.7.4.6). Catalysed by nucleoside-diphosphate kinase: KBP46_05370.
dITP => 2'-Deoxyinosine 5'-phosphate. dITP + H2O <=> 2'-Deoxyinosine 5'-phosphate + Diphosphate (R03531, EC 3.6.1.66). Catalysed by XTP/dITP diphosphohydrolase: rdgB.
3'-AMP => Adenosine. 3'-AMP + H2O <=> Adenosine + Orthophosphate (R01562, EC 3.1.3.6). Catalysed by 5'/3'-nucleotidase: surE.
Guanosine 3'-phosphate => Guanosine. Guanosine 3'-phosphate + H2O <=> Guanosine + Orthophosphate (R02148, EC 3.1.3.6). Catalysed by 5'/3'-nucleotidase: surE.
Sulfate => Adenylyl sulfate. ATP + Sulfate <=> Diphosphate + Adenylyl sulfate (R00529, EC 2.7.7.4). Catalysed by sulfate adenylyltransferase subunit 1: KBP46_02840; sulfate adenylyltransferase subunit 2: cysD (KBP46_02845).

The pathway described above: Purine metabolism - Chryseobacterium sp. PCH239
KEGG pathway chrh00230
Class: Metabolism > Nucleotide metabolism

## Modules complete in this genome
De novo purine biosynthesis, PRPP + glutamine => IMP (M00048)
Adenine ribonucleotide biosynthesis, IMP => ADP,ATP (M00049)
Deoxyribonucleotide biosynthesis, ADP/GDP/CDP/UDP => dATP/dGTP/dCTP/dUTP (M00053)
PRPP biosynthesis, ribose-5P => PRPP (M00005)
